One subsystem of 2702.178 (emmamglass/bacterialvaginosis_interactions), a genome-scale metabolic model of Gardnerella vaginalis: 6 reactions and 6 genes.
The model file names no subsystems; reactions are grouped by the subsystem or pathway that their identifiers have in BiGG, VMH, KEGG or MetaCyc, so a group may be only a fragment of its pathway.
Gene identifiers with a prefix, such as gvh:HMPREF9231_1181, appear to be sequence matches in KEGG and can belong to other species.

1. L-Arabinose aldose-ketose-isomerase, EC 5.3.1.4
   alpha-L-Arabinose <=> L-Ribulose  (cytosol)
   Genes: gvh:HMPREF9231_1181

2. ATP:L-ribulose 5-phosphotransferase, EC 2.7.1.16
   ATP + L-Ribulose <=> L-ribulose-5-phosphate + ADP + H+  (cytosol)
   Genes: lpl:lp_3556

3. L-ribulose-5-phosphate 4-epimerase, EC 5.1.3.4
   L-ribulose-5-phosphate <=> D-Xylulose5-phosphate  (cytosol)
   Genes: gvh:HMPREF9231_1182

4. GALU, EC 2.7.7.9
   UTP + Glucose-1-phosphate <=> UDP-glucose + PPi  (cytosol)
   Genes: gvh:HMPREF9231_0746

5. 2-Dehydro-3-Deoxy-D-Pentonate Glycolaldehyde-Lyase (Pyruvate-Forming), EC 4.1.2.28
   2-Dehydro-3-deoxy-D-xylonate <=> Pyruvate + Glycolaldehyde  (cytosol)
   Genes: gvh:HMPREF9231_0874 or est:DN752_12410

6. ATP:D-ribulose 5-phosphotransferase, EC 2.7.1.16
   alpha-D-Ribulose + ATP <=> ADP + H+ + D-Ribulose5-phosphate  (cytosol)
   Genes: lpl:lp_3556

Genes: gvh:HMPREF9231_1182, gvh:HMPREF9231_1181, gvh:HMPREF9231_0746, gvh:HMPREF9231_0874, est:DN752_12410, lpl:lp_3556

Subsystem: Pentose and glucuronate interconversions